Fructose and mannose metabolism in Enterococcus faecium ERV1
Subsystem of AGORA2 Enterococcus faecium ERV1, a genome-scale metabolic model of Enterococcus faecium ERV1, version 2.01. It holds 24 reactions and 47 genes.

- Allulose 6-phosphate <-> D-Fructose 6-phosphate in the cytosol. Allulose 6-phosphate epimerase (EC 5.1.3, 5.1.3.-), encoded by HMPREF1361_RS00685.
- ADP + D-Fructose 6-phosphate <-> AMP + D-Fructose 1,6-bisphosphate + proton in the cytosol. ADP:D-fructose-6-phosphate 1-phosphotransferase, encoded by HMPREF1361_RS10670 or rbsK [WP_002286294.1].
- D-Fructose 6-phosphate + ITP(3-) <-> D-Fructose 1,6-bisphosphate + proton + IDP(3-) in the cytosol. ITP:D-fructose-6-phosphate 1-phosphotransferase, encoded by E6A31_RS02690 [WP_002293834.1] or HMPREF1361_RS10610 or HMPREF1361_RS07960 or HMPREF1361_RS04965.
- D-Mannitol 1-phosphate + Nicotinamide adenine dinucleotide <-> D-Fructose 6-phosphate + proton + Nicotinamide adenine dinucleotide - reduced in the cytosol. mannitol-1-phosphate 5-dehydrogenase (EC 1.1.1.17), encoded by (HMPREF1361_RS10440 or E6A31_RS10555 [WP_002287246.1]) or (HMPREF1361_RS10440 or E6A31_RS10555 [WP_002287246.1]).
- D-Mannose 6-phosphate <-> D-Fructose 6-phosphate in the cytosol. Mannose-6-Phosphate Isomerase (EC 5.3.1.8), encoded by WP_002287262.1 or HMPREF1361_RS10480.
- Nicotinamide adenine dinucleotide + D-Sorbitol 6-phosphate <-> D-Fructose 6-phosphate + proton + Nicotinamide adenine dinucleotide - reduced in the cytosol. sorbitol-6-phosphate dehydrogenase (EC 1.1.1.140), encoded by (HMPREF1361_RS06695 or E6A31_RS07170 [WP_002289420.1]) or (E6A31_RS07170 [WP_002289420.1] or HMPREF1361_RS06695).
- D-Fructose 6-phosphate + UTP -> D-Fructose 1,6-bisphosphate + proton + UDP in the cytosol. UTP:D-Fructose-6-Phosphate 1-Phosphotransferase, encoded by HMPREF1361_RS07960 or HMPREF1361_RS04965 or E6A31_RS02690 [WP_002293834.1] or HMPREF1361_RS10610.
- ATP + Erythritol <-> ADP + D-Erythritol 4-phosphate in the cytosol. ATP:erythritol 4-phosphotransferase, encoded by WP_002294668.1 or HMPREF1361_RS08265.
- ATP + L-fucose -> ADP + L-Fucose 1-phosphate + proton in the cytosol. Fucokinase (EC 2.7.1.52), encoded by HMPREF1361_RS00900 or HMPREF1361_RS12335 or WP_010730466.1 or pfkB [WP_002288484.1] or HMPREF1361_RS11715.
- Water + mannotriose (beta-1,4) <-> D-Galactose + Melibiose in the cytosol. Alpha-galactosidase (EC 3.2.1.22), encoded by (HMPREF1361_RS00970 or E6A31_RS07485 [WP_002296412.1]) or (WP_002296810.1 or WP_002296814.1).
- Water + Melibiitol <-> D-Galactose + D-glucitol in the cytosol. Melibiitol galactohydrolase, encoded by WP_002296810.1 or WP_002296814.1.
- D-Mannitol + Nicotinamide adenine dinucleotide <-> proton + D-Mannose + Nicotinamide adenine dinucleotide - reduced in the cytosol. mannitol:NAD+ 1-oxidoreductase, encoded by E6A31_RS12025 [WP_002286004.1] or WP_002288175.1.
- ATP + D-Mannose -> ADP + proton + D-Mannose 6-phosphate in the cytosol. Hexokinase (D-Mannose:ATP) (EC 2.7.1.1, 2.7.1.7), no gene assigned.
- D-Mannose 1-phosphate <-> D-Mannose 6-phosphate in the cytosol. Phosphomannomutase (EC 5.4.2.8), encoded by HMPREF1361_RS13520 or WP_002286827.1.
- L-Rhamnose <-> L-Rhamnulose in the cytosol. L-rhamnose isomerase (EC 5.3.1.14), encoded by (HMPREF1361_RS08025 or WP_002288249.1) or (HMPREF1361_RS08025 or WP_002288249.1).
- ATP + L-Rhamnulose -> ADP + proton + L-Rhamnulose 1-phosphate in the cytosol. rhamnulokinase (EC 2.7.1.5), encoded by HMPREF1361_RS08030 or WP_002288250.1.
- L-Rhamnulose 1-phosphate <-> Dihydroxyacetone phosphate + (S)-lactaldehyde in the cytosol. Rhamnulose-1-phosphate aldolase (EC 4.1.2.19), encoded by WP_002288248.1 or HMPREF1361_RS08020.
- D-Fructose 1-phosphate <-> Dihydroxyacetone phosphate + D-Glyceraldehyde in the cytosol. D-Fructose 1-Phosphate D-Glyceraldehyde-3-Phosphate-Lyase (EC 4.1.2.13), encoded by HMPREF1361_RS08170 or HMPREF1361_RS01250.
- ATP + D-Glyceraldehyde -> ADP + Glyceraldehyde 3-phosphate + proton in the cytosol. Triokinase (EC 2.7.1.28), encoded by E6A31_RS13310 [WP_002288122.1] or HMPREF1361_RS00740 or E6A31_RS02790 [WP_002289891.1] or HMPREF1361_RS01795 or HMPREF1361_RS01070.
- Water + Nicotinamide adenine dinucleotide + Salicylaldehyde <-> 2 proton + Nicotinamide adenine dinucleotide - reduced + Salicylic acid, o-Hydroxybenzoic acid in the cytosol. salicylaldehyde:NAD+ oxidoreductase, encoded by HMPREF1361_RS13660 or E6A31_RS02070 [WP_002286873.1].
- D-glucose <-> D-Fructose in the cytosol. xylose isomerase (EC 5.3.1.5), encoded by WP_002288254.1 or (HMPREF1361_RS07365 or E6A31_RS08105 [WP_002288574.1]).
- ATP + D-Fructose -> ADP + D-Fructose 6-phosphate + proton in the cytosol. Hexokinase (D-Fructose:ATP) (EC 2.7.1.1, 2.7.1.4), no gene assigned.
- ATP + D-Fructose -> ADP + D-Fructose 1-phosphate + proton in the cytosol. Ketohexokinase (EC 2.7.1.3), encoded by HMPREF1361_RS02360.
- D-Tagatose 6-phosphate + UTP <-> proton + D-Tagatose 1,6-biphosphate + UDP in the cytosol. UTP:D-Tagatose 6-phosphate 1-phosphotransferase, encoded by HMPREF1361_RS10610 or E6A31_RS02690 [WP_002293834.1] or HMPREF1361_RS04965 or HMPREF1361_RS07960.

Genes: HMPREF1361_RS10670, rbsK, HMPREF1361_RS00685, WP_002294668.1, HMPREF1361_RS08265, HMPREF1361_RS08170, HMPREF1361_RS01250, HMPREF1361_RS00900, HMPREF1361_RS12335, WP_010730466.1, pfkB, HMPREF1361_RS11715, E6A31_RS02690, HMPREF1361_RS10610, HMPREF1361_RS07960, HMPREF1361_RS04965, HMPREF1361_RS02360, HMPREF1361_RS10440, E6A31_RS10555, WP_002287262.1, HMPREF1361_RS10480, HMPREF1361_RS00970, E6A31_RS07485, WP_002296810.1, WP_002296814.1, E6A31_RS12025, WP_002288175.1, HMPREF1361_RS13520, WP_002286827.1, HMPREF1361_RS08025, WP_002288249.1, HMPREF1361_RS08030, WP_002288250.1, WP_002288248.1, HMPREF1361_RS08020, HMPREF1361_RS06695, E6A31_RS07170, HMPREF1361_RS13660, E6A31_RS02070, E6A31_RS13310, HMPREF1361_RS00740, E6A31_RS02790, HMPREF1361_RS01795, HMPREF1361_RS01070, WP_002288254.1, HMPREF1361_RS07365, E6A31_RS08105